iAbaylyiv4 (desmondlun/MOST): phosphopantothenate biosynthesis I
Organism: Acinetobacter baylyi ADP1
3 reactions and 3 genes.
The model file names no subsystems; reactions are grouped by the subsystem or pathway that their identifiers have in BiGG, VMH, KEGG or MetaCyc, so a group may be only a fragment of its pathway.

- nadp + l-pantoate <=> 2-dehydropantoate + nadph in the cytosol. 2-dehydropantoate 2-reductase, encoded by ilvC [ACIAD3102].
- 5,10-methylene-thf + h2o + 2-keto-isovalerate => 2-dehydropantoate + thf in the cytosol. 3-methyl-2-oxobutanoate hydroxymethyltransferase, encoded by panB [ACIAD3061].
- beta-alanine + l-pantoate + atp <=> amp + pyrophosphate + pantothenate in the cytosol. pantoate--beta-alanine ligase, encoded by panC [ACIAD3060].